180295.0 (lanl/friendlyNets): Glutathione metabolism
Organism: Atopostipes suicloacalis
6 reactions and 8 genes.
The model file names no subsystems; reactions are grouped by the subsystem or pathway that their identifiers have in BiGG, VMH, KEGG or MetaCyc, so a group may be only a fragment of its pathway.

reaction | equation | compartment | EC | gene rule | PMID
gamma-L-Glutamyl-L-cysteine:glycine ligase (ADP-forming) | ATP + Glycine + gamma-Glutamylcysteine → ADP + Phosphate + GSH + H+ | cytosol | 6.3.2.3 | SHE39396.1 or SHE39503.1 | -
Glutathione:hydrogen-peroxide oxidoreductase | H2O2 + 2 GSH → Oxidized glutathione + 2 H2O | cytosol | 1.11.1.9 | SHE84229.1 | -
glutathione:NADP+ oxidoreductase | NADP + 2 GSH ⇌ NADPH + H+ + Oxidized glutathione | cytosol | 1.6.4.2, 1.8.1.7 | SHE82427.1 | -
glutathione gamma-glutamylaminopeptidase | H2O + GSH ⇌ L-Glutamate + Cys-Gly | cytosol | 2.3.2.2, 3.4.19.13 | SHE80236.1 | -
L-Glutamate:L-cysteine gamma-ligase (ADP-forming) | L-Glutamate + L-Cysteine + ATP → ADP + Phosphate + H+ + gamma-Glutamylcysteine | cytosol | 6.3.2.2 | SHE39396.1 or SHE39503.1 | -
L-cysteinylglycine dipeptidase | H2O + Cys-Gly ⇌ Glycine + L-Cysteine | cytosol | 3.4.11.1, 3.4.11.2, 3.4.11.23 | SHE61148.1 or SHE47094.1 or SHF01364.1 | -